Purine and Pyrimidine Biosynthesis in Thermus scotoductus SA 01
Subsystem of EMBL GEMs Thermus scotoductus SA 01, a genome-scale metabolic model of Thermus scotoductus SA 01. It holds 24 reactions and 21 genes.
The model file names no subsystems; reactions are grouped by the subsystem or pathway that their identifiers have in BiGG, VMH, KEGG or MetaCyc, so a group may be only a fragment of its pathway.

reaction | equation | compartment | EC | gene rule | PMID
ADSS: Adenylosuccinate synthase | L-Aspartate + GTP + IMP → N6-(1,2-Dicarboxyethyl)-AMP + GDP + 2 H+ + Phosphate | cytosol | 6.3.4.4 | WP_015718124.1 | -
ADSL1r: Adenylsuccinate lyase | N6-(1,2-Dicarboxyethyl)-AMP ⇌ AMP + Fumarate | cytosol | 4.3.2.2 | WP_015718043.1 | -
ADSL2r: Adenylosuccinate lyase | (S)-2-[5-Amino-1-(5-phospho-D-ribosyl)imidazole-4-carboxamido]succinate ⇌ 5-Amino-1-(5-Phospho-D-ribosyl)imidazole-4-carboxamide + Fumarate | cytosol | 4.3.2.2 | WP_015718043.1 | -
AICART: Phosphoribosylaminoimidazolecarboxamide formyltransferase | 10-Formyltetrahydrofolate + 5-Amino-1-(5-Phospho-D-ribosyl)imidazole-4-carboxamide ⇌ 5-Formamido-1-(5-phospho-D-ribosyl)imidazole-4-carboxamide + 5,6,7,8-Tetrahydrofolate | cytosol | 2.1.2.3 | WP_041438234.1 | -
IMPC: IMP cyclohydrolase | H2O + IMP ⇌ 5-Formamido-1-(5-phospho-D-ribosyl)imidazole-4-carboxamide | cytosol | 3.5.4.10 | WP_041438234.1 | -
GARFT: Phosphoribosylglycinamide formyltransferase | 10-Formyltetrahydrofolate + N1-(5-Phospho-D-ribosyl)glycinamide ⇌ N2-Formyl-N1-(5-phospho-D-ribosyl)glycinamide + H+ + 5,6,7,8-Tetrahydrofolate | cytosol | 2.1.2.2 | WP_041438875.1 | -
PRFGS: Phosphoribosylformylglycinamidine synthase | ATP + N2-Formyl-N1-(5-phospho-D-ribosyl)glycinamide + L-Glutamine + H2O → ADP + 2-(Formamido)-N1-(5-phospho-D-ribosyl)acetamidine + L-Glutamate + H+ + Phosphate | cytosol | 6.3.5.3 | WP_015718048.1 or WP_041438717.1 | -
PRAIS: Phosphoribosylaminoimidazole synthase | ATP + 2-(Formamido)-N1-(5-phospho-D-ribosyl)acetamidine → ADP + 5-amino-1-(5-phospho-D-ribosyl)imidazole + 2 H+ + Phosphate | cytosol | 6.3.3.1 | WP_015716086.1 | -
DHORDfum: Fumarate dependent DHORD | (S)-Dihydroorotate + Fumarate → Orotate + Succinate | cytosol | 1.3.98.1 | WP_015717203.1 | -
ORPT: Orotate phosphoribosyltransferase | Orotidine 5'-phosphate + Diphosphate ⇌ Orotate + 5-Phospho-alpha-D-ribose 1-diphosphate | cytosol | 2.4.2.10 | WP_015716286.1 | -
GLUPRT: Glutamine phosphoribosyldiphosphate amidotransferase | L-Glutamine + H2O + 5-Phospho-alpha-D-ribose 1-diphosphate → L-Glutamate + Diphosphate + 5-Phospho-beta-D-ribosylamine | cytosol | 2.4.2.14 | WP_015718051.1 | -
PRAGSr: Phosphoribosylglycinamide synthase | ATP + Glycine + 5-Phospho-beta-D-ribosylamine ⇌ ADP + N1-(5-Phospho-D-ribosyl)glycinamide + H+ + Phosphate | cytosol | 6.3.4.13 | WP_015716641.1 | -
ASPCT: Aspartate carbamoyltransferase | L-Aspartate + Carbamoyl phosphate → N-Carbamoyl-L-aspartate + H+ + Phosphate | cytosol | 2.1.3.2 | WP_015717710.1 | -
DHORTS: Dihydroorotase | (S)-Dihydroorotate + H2O ⇌ N-Carbamoyl-L-aspartate + H+ | cytosol | 3.5.2.3 | WP_015717711.1 | -
CTPS2: CTP synthase (glutamine) | ATP + L-Glutamine + H2O + UTP → ADP + CTP + L-Glutamate + 2 H+ + Phosphate | cytosol | 6.3.4.2 | WP_015717985.1 | -
DHORD2: Dihydoorotic acid dehydrogenase (quinone8) | (S)-Dihydroorotate + Ubiquinone-8 → Orotate + Ubiquinol-8 | cytosol | - | WP_015717713.1 | -
DHORD5: Dihydroorotic acid (menaquinone-8) | (S)-Dihydroorotate + Menaquinone 8 → Menaquinol 8 + Orotate | cytosol | - | WP_015717713.1 | -
DHORDi: Dihydoorotic acid dehydrogenase  irreversible | (S)-Dihydroorotate + O2 → Hydrogen peroxide + Orotate | cytosol | 1.3.99.11 | WP_015717203.1 or WP_015717713.1 | -
IMPD: IMP dehydrogenase | H2O + IMP + Nicotinamide adenine dinucleotide → H+ + Nicotinamide adenine dinucleotide - reduced + Xanthosine 5'-phosphate | cytosol | 1.1.1.205 | WP_015716083.1 or WP_015716395.1 | -
GMPS: GMP synthase | ATP + Ammonium + Xanthosine 5'-phosphate → AMP + GMP + 2 H+ + Diphosphate | cytosol | 6.3.5.2 | WP_015717812.1 | -
GK2: Guanylate kinase  GMPdATP | DATP + GMP ⇌ DADP + GDP | cytosol | 2.7.4.8 | WP_015718060.1 | -
GMPS2: GMP synthase | ATP + L-Glutamine + H2O + Xanthosine 5'-phosphate → AMP + L-Glutamate + GMP + 2 H+ + Diphosphate | cytosol | 6.3.5.2 | WP_015717812.1 | -
OMPDC: Orotidine-5'-phosphate decarboxylase | H+ + Orotidine 5'-phosphate → CO2 + UMP | cytosol | 4.1.1.23 | WP_038032552.1 | -
PRASCSi: Phosphoribosylaminoimidazolesuccinocarboxamide synthase | 5-amino-1-(5-phospho-D-ribosyl)imidazole-4-carboxylate + L-Aspartate + ATP → (S)-2-[5-Amino-1-(5-phospho-D-ribosyl)imidazole-4-carboxamido]succinate + ADP + H+ + Phosphate | cytosol | 6.3.2.6 | WP_015718046.1 | -

Genes: WP_015718043.1, WP_015718124.1, WP_041438234.1, WP_015717710.1, WP_015717985.1, WP_015717713.1, WP_015717203.1, WP_015717711.1, WP_041438875.1, WP_015718060.1, WP_015718051.1, WP_015717812.1, WP_015716083.1, WP_015716395.1, WP_038032552.1, WP_015716286.1, WP_015716641.1, WP_015716086.1, WP_015718046.1, WP_015718048.1, WP_041438717.1